Lipopolysaccharide biosynthesis in Mycoplasmopsis bovis PG45
Subsystem of KBase model GCF_000183385.1, a genome-scale metabolic model of Mycoplasmopsis bovis PG45. It holds 16 reactions.
The model file names no subsystems; reactions are grouped by the subsystem or pathway that their identifiers have in BiGG, VMH, KEGG or MetaCyc, so a group may be only a fragment of its pathway.

reaction | equation | compartment | EC | gene rule | PMID
rxn03917_c0: D-glycero-beta-D-manno-heptose-7-phosphate aldose-ketose-isomerase | Sedoheptulose7-phosphate -> D-Glycero-D-manno-heptose7-phosphate | cytosol | 5.3.1.28 | - | -
rxn03918_c0: ATP:D-glycero-beta-D-manno-heptose 7-phosphate 1-phosphotransferase | ATP + D-Glycero-D-manno-heptose7-phosphate -> ADP + H+ + D-Glycero-D-manno-heptose1-7-bisphosphate | cytosol | 2.7.1.167 | - | -
rxn03919_c0: D-glycero-beta-D-manno-heptose 1,7-bisphosphate 7-phosphohydrolase | H2O + D-Glycero-D-manno-heptose1-7-bisphosphate -> Phosphate + D-Glycero-D-manno-heptose1-phosphate | cytosol | 3.1.3.82 | - | -
rxn03916_c0: ATP:D-glycero-beta-D-manno-heptose 1-phosphate adenylyltransferase | ATP + D-Glycero-D-manno-heptose1-phosphate -> PPi + ADP-D-glycero-D-manno-heptose | cytosol | 2.7.7.70 | - | -
rxn03511_c0: ADP-D-glycero-D-manno-heptose 6-epimerase | ADP-D-glycero-D-manno-heptose -> ADP-L-glycero-D-manno-heptose | cytosol | 5.1.3.20 | - | -
rxn02405_c0: CTP:3-deoxy-D-manno-octulosonate cytidylyltransferase | CTP + KDO -> PPi + H+ + CMP-KDO | cytosol | 2.7.7.38 | - | -
rxn03182_c0: CMP-3-deoxy-D-manno-oct-2-ulosonate:lipid IVA 3-deoxy-D-manno-oct-2-ulosonate transferase | CMP-KDO + Lipid IV(A) -> CMP + H+ + KDO-lipid IV(A) | cytosol | 2.4.99.12 | - | -
rxn03439_c0: CMP-3-deoxy-D-manno-oct-2-ulosonate:(KDO)-lipid IVA 3-deoxy-D-manno-oct-2-ulosonate transferase | CMP-KDO + KDO-lipid IV(A) -> CMP + H+ + kdo2-lipid iva | cytosol | 2.4.99.13 | - | -
rxn06865_c0: Endotoxin Synthesis (lauroyl transferase) | kdo2-lipid iva + Dodecanoyl-ACP -> Lauroyl-KDO2-lipid IV(A) + ACP | cytosol | 2.3.1.-, 2.3.1.241 | - | -
rxn06848_c0: Endotoxin Synthesis (myristoyl transferase) | Lauroyl-KDO2-lipid IV(A) + Myristoyl-ACP -> kdo2-lipid a + ACP | cytosol | 2.3.1.- | - | -
rxn06729_c0: (R)-3-Hydroxytetradecanoly-[acyl-carrier-protein]:UDP-N-acetyl-glucosamine 3-O-(3-hydroxytetradecanoyl)transferase | UDP-N-acetylglucosamine + H+ + HMA -> UDP-3-O-(beta-hydroxymyristoyl)-N-acetylglucosamine + ACP | cytosol | 2.3.1.129 | - | -
rxn03146_c0: UDP-3-O-[(3R)-3-hydroxymyristoyl]-N-acetylglucosamine amidohydrolase | H2O + UDP-3-O-(beta-hydroxymyristoyl)-N-acetylglucosamine -> Acetate + UDP-3-O-(beta-hydroxymyristoyl)-D-glucosamine | cytosol | 3.5.1.108 | - | -
rxn06723_c0: (3R)-3-hydroxymyristoyl-[acyl-carrier protein]:UDP-3-O-[(3R)-3-hydroxymyristoyl]-alpha-D-glucosamine N-acetyltransferase | UDP-3-O-(beta-hydroxymyristoyl)-D-glucosamine + HMA -> UDP-2,3-bis(3-hydroxytetradecanoyl)glucosamine + ACP | cytosol | 2.3.1.191 | - | -
rxn03159_c0: UDP-2,3-bis(3-hydroxytetradecanoyl)glucosamine:2,3-bis-(3-hydroxytetradecanoyl)-alpha-D-glucosaminyl-1-phosphate 2,3-bis(3-hydroxytetradecanoyl)-glucosaminyltransferase | UDP-2,3-bis(3-hydroxytetradecanoyl)glucosamine + Lipid X -> UDP + Lipid A disaccharide | cytosol | 2.4.1.182 | - | -
rxn03181_c0: ATP:2,3,2',3'-tetrakis(3-hydroxytetradecanoyl)-D-glucosaminyl-beta-D-1,6-glucosaminyl-alpha-phosphate 4-O'-phosphotransferase | ATP + Lipid A disaccharide -> ADP + H+ + Lipid IV(A) | cytosol | 2.7.1.130 | - | -
rxn03130_c0: UDP-2,3-bis[(3R)-3-hydroxymyristoyl]-alpha-D-glucosamine 2,3-bis[(3R)-3-hydroxymyristoyl]-beta-D-glucosaminyl 1-phosphate phosphohydrolase | H2O + UDP-2,3-bis(3-hydroxytetradecanoyl)glucosamine -> 2 H+ + UMP + Lipid X | cytosol | 3.6.1.54 | - | -